Cardiolipin Biosynthesis CL(18:1(11Z)/22:6(4Z,7Z,10Z,13Z,16Z,19Z)/18:2(9Z,12Z)/18:2(9Z,12Z)) (SMP0094335, PW095356)

Organism: Rattus norvegicus
Category: Metabolic

Description:
Cardiolipin (CL) is an important component of the inner mitochondrial membrane where it constitutes about 20% of the total lipid composition. It is essential for the optimal function of numerous enzymes that are involved in mitochondrial energy metabolism (Wikipedia). Cardiolipin biosynthesis occurs mainly in the mitochondria, but there also exists an alternative synthesis route for CDP-diacylglycerol that takes place in the endoplasmic reticulum. This second route may supplement this pathway. All membrane-localized enzymes are coloured dark green in the image. First, dihydroxyacetone phosphate (or glycerone phosphate) from glycolysis is used by the cytosolic enzyme glycerol-3-phosphate dehydrogenase [NAD(+)] to synthesize sn-glycerol 3-phosphate. Second, the mitochondrial outer membrane enzyme glycerol-3-phosphate acyltransferase esterifies an acyl-group to the sn-1 position of sn-glycerol 3-phosphate to form 1-acyl-sn-glycerol 3-phosphate (lysophosphatidic acid or LPA). Third, the enzyme 1-acyl-sn-glycerol-3-phosphate acyltransferase converts LPA into phosphatidic acid (PA or 1,2-diacyl-sn-glycerol 3-phosphate) by esterifying an acyl-group to the sn-2 position of the glycerol backbone. PA is then transferred to the inner mitochondrial membrane to continue cardiolipin synthesis. Fourth, magnesium-dependent phosphatidate cytidylyltransferase catalyzes the conversion of PA into CDP-diacylglycerol. Fifth, CDP-diacylglycerol--glycerol-3-phosphate 3-phosphatidyltransferase synthesizes phosphatidylglycerophosphate (PGP). Sixth, phosphatidylglycerophosphatase and protein-tyrosine phosphatase dephosphorylates PGP to form phosphatidylglycerol (PG). Last, cardiolipin synthase catalyzes the synthesis of cardiolipin by transferring a phosphatidyl group from a second CDP-diacylglycerol to PG. It requires a divalent metal cation cofactor.

Proteins:
Phosphatidate cytidylyltransferase (Cds2, G3V8W2); Phosphatidylglycerophosphatase and protein-tyrosine phosphatase 1 (Ptpmt1, G3V7B6); CDP-diacylglycerol--glycerol-3-phosphate 3-phosphatidyltransferase (Pgs1, D4A5W8); Cardiolipin synthase (CMP-forming) (Crls1, Q5U2V5); Glycerol-3-phosphate dehydrogenase [NAD(+)] (Gpd1l, D3ZAP9); Glycerol-3-phosphate acyltransferase 2, mitochondrial (Gpat2, D3ZI76); 1-acylglycerol-3-phosphate O-acyltransferase 1

Metabolites:
CDP-DG(18:1(11Z)/22:6(4Z,7Z,10Z,13Z,16Z,19Z)); CDP-DG(18:2(9Z,12Z)/18:2(9Z,12Z)); CL(18:1(11Z)/22:6(4Z,7Z,10Z,13Z,16Z,19Z)/18:2(9Z,12Z)/18:2(9Z,12Z)); Coenzyme A; Cytidine monophosphate; Cytidine triphosphate; Dihydroxyacetone phosphate; Docosahexaenoyl-CoA; Glycerol 3-phosphate; Hydrogen Ion; LPA(18:1(11Z)/0:0); NAD; NADH; PA(18:1(11Z)/22:6(4Z,7Z,10Z,13Z,16Z,19Z)); PG(18:1(11Z)/22:6(4Z,7Z,10Z,13Z,16Z,19Z)); PGP(18:1(11Z)/22:6(4Z,7Z,10Z,13Z,16Z,19Z)); Phosphate; Pyrophosphate; Water; cis-Vaccenoyl-CoA

Steps:
1. NADH + Dihydroxyacetone phosphate + Hydrogen Ion => NAD + Glycerol 3-phosphate; enzyme: Glycerol-3-phosphate dehydrogenase [NAD(+)], cytoplasmic (Gpd1l)
2. Glycerol 3-phosphate + cis-Vaccenoyl-CoA => Coenzyme A + LPA(18:1(11Z)/0:0); enzyme: Glycerol-3-phosphate acyltransferase 2, mitochondrial (Gpat2)
3. Docosahexaenoyl-CoA + LPA(18:1(11Z)/0:0) => Coenzyme A + PA(18:1(11Z)/22:6(4Z,7Z,10Z,13Z,16Z,19Z)); enzyme: 1-acylglycerol-3-phosphate O-acyltransferase 1
4. Transport: PA(18:1(11Z)/22:6(4Z,7Z,10Z,13Z,16Z,19Z)) [Mitochondrial Outer Membrane] => PA(18:1(11Z)/22:6(4Z,7Z,10Z,13Z,16Z,19Z)) [Mitochondrial Inner Membrane]
5. Cytidine triphosphate + PA(18:1(11Z)/22:6(4Z,7Z,10Z,13Z,16Z,19Z)) => CDP-DG(18:1(11Z)/22:6(4Z,7Z,10Z,13Z,16Z,19Z)) + Pyrophosphate; enzyme: Phosphatidate cytidylyltransferase (Cds2); EC 2.7.7.41
6. CDP-DG(18:1(11Z)/22:6(4Z,7Z,10Z,13Z,16Z,19Z)) + Glycerol 3-phosphate => Cytidine monophosphate + PGP(18:1(11Z)/22:6(4Z,7Z,10Z,13Z,16Z,19Z)); enzyme: CDP-diacylglycerol--glycerol-3-phosphate 3-phosphatidyltransferase (Pgs1); EC 2.7.8.5
7. Water + PGP(18:1(11Z)/22:6(4Z,7Z,10Z,13Z,16Z,19Z)) => Phosphate + PG(18:1(11Z)/22:6(4Z,7Z,10Z,13Z,16Z,19Z)); enzyme: Phosphatidylglycerophosphatase and protein-tyrosine phosphatase 1 (Ptpmt1)
8. CDP-DG(18:2(9Z,12Z)/18:2(9Z,12Z)) + PG(18:1(11Z)/22:6(4Z,7Z,10Z,13Z,16Z,19Z)) => Cytidine monophosphate + CL(18:1(11Z)/22:6(4Z,7Z,10Z,13Z,16Z,19Z)/18:2(9Z,12Z)/18:2(9Z,12Z)); enzyme: Cardiolipin synthase (CMP-forming) (Crls1)

Linked pathways:
Glycolysis via Dihydroxyacetone phosphate